One subsystem of KBase model GCF_000055945.1, a genome-scale metabolic model of Lawsonia intracellularis PHE/MN1-00: 10 reactions and 7 genes.
The model file names no subsystems; reactions are grouped by the subsystem or pathway that their identifiers have in BiGG, VMH, KEGG or MetaCyc, so a group may be only a fragment of its pathway.

reaction | equation | compartment | EC | gene rule | PMID
ATP:L-aspartate 4-phosphotransferase | ATP + L-Aspartate ⇌ ADP + 4-Phospho-L-aspartate | cytosol | 2.7.2.4 | LI_RS05480 | -
L-Aspartate-4-semialdehyde:NADP+ oxidoreductase (phosphorylating) | NADPH + H+ + 4-Phospho-L-aspartate → NADP + Phosphate + L-Aspartate4-semialdehyde | cytosol | 1.2.1.11 | LI_RS05200 | -
L-Homoserine:NAD+ oxidoreductase | NADH + H+ + L-Aspartate4-semialdehyde → NAD + L-Homoserine | cytosol | 1.1.1.3 | - | -
ATP:(R)-glycerate 3-phosphotransferase | ATP + Glycerate ⇌ ADP + H+ + 3-Phosphoglycerate | cytosol | 2.7.1.31 | LI_RS04625 | -
3-Phospho-D-glycerate:NAD+ 2-oxidoreductase | NAD + 3-Phosphoglycerate ⇌ NADH + H+ + 3-Phosphonooxypyruvate | cytosol | 1.1.1.95 | LI_RS03680 | -
L-serine ammonia-lyase | NH3 + Pyruvate → L-Serine | cytosol | 4.2.1.13, 4.3.1.17, 4.3.1.19 | - | -
5,10-Methylenetetrahydrofolate:glycine hydroxymethyltransferase | H2O + Glycine + 5-10-Methylenetetrahydrofolate ⇌ L-Serine + Tetrahydrofolate | cytosol | 2.1.2.1 | LI_RS00875 | -
L-serine hydro-lyase [adding 1-C-(indol-3-yl)glycerol 3-phosphate; L-tryptophan and glyceraldehyde-3-phosphate-forming] | L-Serine + Indoleglycerol phosphate → H2O + L-Tryptophan + Glyceraldehyde3-phosphate | cytosol | 4.2.1.20 | LI_RS02265 and LI_RS02260 | -
L-threonine ammonia-lyase (2-oxobutanoate-forming) | L-Threonine → NH3 + 2-Oxobutyrate | cytosol | 4.3.1.19 | - | -
Glycine:ferricytochrome-c oxidoreductase (deaminating) | NH3 + Glyoxalate + 2 H+ + 2 Cytochrome c2+ → H2O + Glycine + 2 Cytochrome c3+ | cytosol | 1.4.2.1 | - | -

Genes: LI_RS05480, LI_RS04625, LI_RS00875, LI_RS05200, LI_RS03680, LI_RS02265, LI_RS02260

Subsystem: Glycine, serine and threonine metabolism